46228.9 (emmamglass/ProbioticsAndWomensHealth): Glyoxylate and dicarboxylate metabolism
Organism: [Ruminococcus] lactaris
7 reactions and 10 genes.
The model file names no subsystems; reactions are grouped by the subsystem or pathway that their identifiers have in BiGG, VMH, KEGG or MetaCyc, so a group may be only a fragment of its pathway.
Gene identifiers with a prefix, such as rim:ROI_38980, appear to be sequence matches in KEGG and can belong to other species.

1. 1,2-Ethanediol:Nad+ Oxidoreductase, EC 1.1.1.77
   1,2-Ethanediol + NAD ⇌ Glycolaldehyde + NADH + H+  (cytosol)
   Genes: rim:ROI_38980

2. Formyltetrahydrofolate Hydrolase, EC 3.5.1.10
   H2O + 10-Formyltetrahydrofolate ⇌ Formate + H+ + Tetrahydrofolate  (cytosol)
   Genes: hae:halTADL_3051

3. Nad+ Oxidoreductase, EC 1.17.1.9, 1.2.1.2
   NAD + Formate → NADH + CO2  (cytosol)
   Genes: mff:MFFC18_30690 or pgv:SL003B_2127

4. CAT, EC 1.11.1.21, 1.11.1.6
   2 H2O2 → 2 H2O + O2  (cytosol)
   Genes: rsa:RSal33209_0845

5. Phosphoglycolate Phosphatase, Glyoxysomal, EC 3.1.3.18
   2-Phosphoglycolate + H2O → Phosphate + Glycolate  (cytosol)
   Genes: rto:RTO_17590 or rto:RTO_17080 or rto:RTO_17500

6. Glyoxylate Reductase (Nadp+), EC 1.1.1.26, 1.1.1.79
   NADP + Glycolate ⇌ Glyoxalate + NADPH + H+  (cytosol)
   Genes: cid:P73_2818

7. Glycolate dehydrogenase (NAD), EC 1.1.1.26, 1.1.1.29, 1.1.99.14
   NAD + Glycolate ⇌ NADH + Glyoxalate + H+  (cytosol)
   Genes: rob:CK5_11610

Genes: rim:ROI_38980, cid:P73_2818, rob:CK5_11610, hae:halTADL_3051, rsa:RSal33209_0845, mff:MFFC18_30690, pgv:SL003B_2127, rto:RTO_17590, rto:RTO_17080, rto:RTO_17500